Pentose phosphate pathway in Pluralibacter gergoviae
Subsystem of KBase model GCF_000757785.1, a genome-scale metabolic model of Pluralibacter gergoviae. It holds 18 reactions and 27 genes.
The model file names no subsystems; reactions are grouped by the subsystem or pathway that their identifiers have in BiGG, VMH, KEGG or MetaCyc, so a group may be only a fragment of its pathway.

1. ATP:D-ribose 5-phosphotransferase, EC 2.7.1.15
   ATP + D-Ribose <-> ADP + H+ + ribose-5-phosphate  (cytosol)
   Genes: LG71_RS04295

2. D-ribose-5-phosphate aldose-ketose-isomerase, EC 5.3.1.6
   ribose-5-phosphate <-> D-Ribulose5-phosphate  (cytosol)
   Genes: LG71_RS08565

3. D-Ribulose-5-phosphate 3-epimerase, EC 5.1.3.1
   D-Ribulose5-phosphate <-> D-Xylulose5-phosphate  (cytosol)
   Genes: LG71_RS02825

4. Sedoheptulose-7-phosphate:D-glyceraldehyde-3-phosphate glycolaldehyde transferase, EC 2.2.1.1
   Glyceraldehyde3-phosphate + Sedoheptulose7-phosphate <-> ribose-5-phosphate + D-Xylulose5-phosphate  (cytosol)
   Genes: (LG71_RS11020 and LG71_RS08525) or LG71_RS11585 or LG71_RS11580

5. ATP:D-ribose-5-phosphate diphosphotransferase, EC 2.7.6.1
   ATP + ribose-5-phosphate <-> AMP + H+ + PRPP  (cytosol)
   Genes: LG71_RS02730 and LG71_RS14665

6. D-Ribose 1,5-phosphomutase, EC 5.4.2.2, 5.4.2.7
   Ribose 1-phosphate <-> ribose-5-phosphate  (cytosol)
   Genes: LG71_RS24770 and LG71_RS24535

7. ATP:2-dehydro-3-deoxy-D-gluconate 6-phosphotransferase, EC 2.7.1.178, 2.7.1.45
   ATP + 2-keto-3-deoxygluconate <-> ADP + H+ + 2-Keto-3-deoxy-6-phosphogluconate  (cytosol)
   Genes: LG71_RS02280

8. 2-dehydro-3-deoxy-D-gluconate-6-phosphate D-glyceraldehyde-3-phosphate-lyase, EC 4.1.2.-, 4.1.2.14
   2-Keto-3-deoxy-6-phosphogluconate <-> Pyruvate + Glyceraldehyde3-phosphate  (cytosol)
   Genes: LG71_RS14260 and LG71_RS00170

9. sedoheptulose-7-phosphate:D-glyceraldehyde-3-phosphate glyceronetransferase, EC 2.2.1.2
   Glyceraldehyde3-phosphate + Sedoheptulose7-phosphate <-> D-fructose-6-phosphate + D-Erythrose4-phosphate  (cytosol)
   Genes: LG71_RS11025 and LG71_RS24420 and LG71_RS20050

10. 2-deoxy-D-ribose-5-phosphate acetaldehyde-lyase (D-glyceraldehyde-3-phosphate-forming), EC 4.1.2.4
   deoxyribose-5-phosphate <-> Acetaldehyde + Glyceraldehyde3-phosphate  (cytosol)
   Genes: LG71_RS24545

11. 2-Deoxy-D-ribose 1-phosphate 1,5-phosphomutase, EC 5.4.2.7
   deoxyribose-1-phosphate <-> deoxyribose-5-phosphate  (cytosol)
   Genes: LG71_RS24770 and LG71_RS24535

12. Deoxyribokinase, EC 2.7.1.15
   ADP + H+ + deoxyribose-5-phosphate <-> ATP + Thyminose  (cytosol)
   Genes: LG71_RS04295

13. D-Gluconate:(acceptor) 2-oxidoreductase, EC 1.1.99.3
   FAD + H+ + GLCN <-> 2-Dehydro-D-gluconate + FADH2  (cytosol)
   Genes: LG71_RS14590 or LG71_RS18950 or (LG71_RS14595 and LG71_RS00070)

14. ATP:D-Gluconate 6-phosphotransferase, EC 2.7.1.12
   ATP + GLCN <-> ADP + H+ + 6-Phospho-D-gluconate  (cytosol)
   Genes: LG71_RS01590

15. 6-Phospho-D-gluconate hydro-lyase(2-dehydro-3-deoxy-6-phospho-D-gluconate-forming), EC 4.2.1.12
   6-Phospho-D-gluconate -> H2O + 2-Keto-3-deoxy-6-phosphogluconate  (cytosol)
   Genes: LG71_RS14255

16. 6-Phospho-D-gluconate:NADP+ 2-oxidoreductase (decarboxylating), EC 1.1.1.351, 1.1.1.44
   NADP + 6-Phospho-D-gluconate -> NADPH + CO2 + D-Ribulose5-phosphate  (cytosol)
   Genes: LG71_RS12770

17. beta-D-Glucose-6-phosphate:NADP+ 1-oxoreductase, EC 1.1.1.49
   NADP + beta-D-Glucose 6-phosphate <-> NADPH + H+ + 6-phospho-D-glucono-1-5-lactone  (cytosol)
   Genes: LG71_RS14250

18. 6-Phospho-D-glucono-1,5-lactone lactonohydrolase, EC 3.1.1.31
   H2O + 6-phospho-D-glucono-1-5-lactone -> H+ + 6-Phospho-D-gluconate  (cytosol)
   Genes: LG71_RS20565